Streptomycin biosynthesis in an organism or community that the file does not name
Subsystem of . (ModelSEED/MicrobiomeNotebooks), a genome-scale metabolic model of an organism or community that the file does not name. It holds 8 reactions and 9 genes.
The model file names no subsystems; reactions are grouped by the subsystem or pathway that their identifiers have in BiGG, VMH, KEGG or MetaCyc, so a group may be only a fragment of its pathway.

reaction | equation | compartment | EC | gene rule | PMID
rxn01675_c0: dTTP:alpha-D-glucose-1-phosphate thymidylyltransferase | Glucose-1-phosphate + TTP => PPi + dTDPglucose | cytosol | 2.7.7.24 | OLPOLE_03555 | -
rxn01997_c0: dTDPglucose 4,6-hydro-lyase | dTDPglucose => H2O + dTDP-4-oxo-6-deoxy-D-glucose | cytosol | 4.2.1.46 | OLPOLE_03565 | -
rxn02000_c0: dTDP-4-dehydro-6-deoxy-D-glucose 3,5-epimerase | dTDP-4-oxo-6-deoxy-D-glucose <=> dTDP-4-oxo-L-rhamnose | cytosol | 5.1.3.13 | OLPOLE_05095 | -
rxn02003_c0: dTDP-6-deoxy-L-mannose:NADP+ 4-oxidoreductase | NADP + dTDP-rhamnose <=> NADPH + H+ + dTDP-4-oxo-L-rhamnose | cytosol | 1.1.1.133 | OLPOLE_03560 | -
rxn00216_c0: ATP:D-glucose 6-phosphotransferase | ATP + D-Glucose <=> ADP + H+ + D-glucose-6-phosphate | cytosol | 2.7.1.1, 2.7.1.2 | OLPOLE_11095 or OLPOLE_15595 | -
rxn05072_c0: 1D-myo-inositol-3-phosphate lyase (isomerizing) | D-glucose-6-phosphate => Inositol 3-phosphate | cytosol | 5.5.1.4 | - | -
rxn00883_c0: 1D-myo-Inositol 3-phosphate phosphohydrolase | H2O + Inositol 3-phosphate => Phosphate + L-Inositol | cytosol | 3.1.3.25 | OLPOLE_10325 | -
rxn00879_c0: myo-Inositol:NAD+ 2-oxidoreductase | NAD + L-Inositol <=> NADH + H+ + 2-Inosose | cytosol | 1.1.1.18 | OLPOLE_03275 or OLPOLE_20755 | -

Genes: OLPOLE_05095, OLPOLE_03565, OLPOLE_03275, OLPOLE_20755, OLPOLE_03555, OLPOLE_10325, OLPOLE_11095, OLPOLE_15595, OLPOLE_03560